KBase model GCF_000317675.1: Starch and sucrose metabolism
Organism: Cyanobacterium aponinum PCC 10605
5 reactions and 3 genes.
The model file names no subsystems; reactions are grouped by the subsystem or pathway that their identifiers have in BiGG, VMH, KEGG or MetaCyc, so a group may be only a fragment of its pathway.

1. ATP:alpha-D-glucose-1-phosphate adenylyltransferase (rxn00695_c0), EC 2.7.7.27
   ATP + Glucose-1-phosphate ⇌ PPi + ADPglucose  (cytosol)
   Genes: CYAN10605_RS01110

2. beta-D-Glucose 1-phosphate 1,6-phosphomutase (rxn01967_c0), EC 5.4.2.6
   beta-D-Glucose 1-phosphate ⇌ beta-D-Glucose 6-phosphate  (cytosol)
   Genes: CYAN10605_RS01770

3. Amylomaltase (maltotriose) (rxn08126_c0), EC 2.4.1.25, 2.4.1.8, 3.2.1.20
   Maltose + Amylotriose ⇌ D-Glucose + Maltotetraose  (cytosol)
   Genes: CYAN10605_RS11330

4. Amylomaltase (maltotetraose) (rxn08127_c0), EC 2.4.1.25, 2.4.1.8, 3.2.1.20
   Maltose + Maltotetraose ⇌ D-Glucose + Maltopentaose  (cytosol)
   Genes: CYAN10605_RS11330

5. Amylomaltase (maltopentaose) (rxn08128_c0), EC 2.4.1.25, 2.4.1.8, 3.2.1.20
   Maltose + Maltopentaose ⇌ D-Glucose + Maltohexaose  (cytosol)
   Genes: CYAN10605_RS11330